ARA (lmarmiesse/TIMViz): pyridoxal 5'-phosphate salvage pathway
Organism: Arabidopsis thaliana
5 reactions and 5 genes.

1. PNKIN-RXN
   ATP + pyridoxine → pyridoxine-5'-phosphate + H+ + ADP  (cytosol)
   Genes: GQT-2581 or GQT-1103 or SOS4 [AT5G37850] or GQT-2581 or GQT-1103 or SOS4 [AT5G37850]

2. PNPOXI-RXN, EC 1.4.3.5
   pyridoxine-5'-phosphate + oxygen → hydrogen peroxide + pyridoxal 5'-phosphate  (cytosol)
   Genes: GQT-2111 or PPOX [AT5G49970] or GQT-2111 or PPOX [AT5G49970]

3. PYRIDOXKIN-RXN, EC 2.7.1.35
   pyridoxal + ATP → H+ + ADP + pyridoxal 5'-phosphate  (cytosol)
   Genes: GQT-2581 or GQT-1103 or SOS4 [AT5G37850] or GQT-2581 or GQT-1103 or SOS4 [AT5G37850]

4. PYRAMKIN-RXN, EC 2.7.1.35
   pyridoxamine + ATP → H+ + ADP + pyridoxamine 5'-phosphate  (cytosol)
   Genes: GQT-2581 or GQT-1103 or SOS4 [AT5G37850] or GQT-2581 or GQT-1103 or SOS4 [AT5G37850]

5. PMPOXI-RXN, EC 1.4.3.5
   H2O + oxygen + pyridoxamine 5'-phosphate → hydrogen peroxide + H+ + ammonia + pyridoxal 5'-phosphate  (cytosol)
   Genes: GQT-2111 or PPOX [AT5G49970] or GQT-2111 or PPOX [AT5G49970]

Genes: GQT-2111, PPOX, GQT-2581, GQT-1103, SOS4